Pathway: Metabolic pathways - Streptococcus sp. A12 (part 3 of 4)
KEGG pathway stra01100
Organism: Streptococcus sp. A12 (Prokaryotes > Bacteria > Bacilli > Streptococcus)
Genes are placed on KEGG's reference pathway by orthology. The organism may not use every step.

Further reactions
- Adenosine <=> Inosine. Adenosine + H2O <=> Inosine + Ammonia (R01560, EC 3.5.4.4). Catalysed by adenosine deaminase: ATM98_01755.
- Inosine <=> Hypoxanthine. Inosine + Orthophosphate <=> Hypoxanthine + alpha-D-Ribose 1-phosphate (R01863, EC 2.4.2.1). Catalysed by purine-nucleoside phosphorylase: ATM98_02035; purine-nucleoside phosphorylase: ATM98_02045.
- Thiamin monophosphate <=> Thiamine. Thiamin monophosphate + H2O <=> Thiamine + Orthophosphate (R02135, EC 3.1.3.100). Catalysed by ribosome biogenesis GTPase / thiamine phosphate phosphatase: ATM98_06070.
- Thiamine <=> Thiamin diphosphate. ATP + Thiamine <=> AMP + Thiamin diphosphate (R00619, EC 2.7.6.2). Catalysed by thiamine pyrophosphokinase: ATM98_06060.
- L-Threonine <=> 2-Oxobutanoate. L-Threonine <=> 2-Oxobutanoate + Ammonia (R00996, EC 4.3.1.19). Catalysed by threonine dehydratase: ATM98_08640.
- (Gal)1 (GlcNAc)2 (S)1 <=> (Gal)1 (GlcNAc)1 (S)1. G13074 + H2O <=> G01391 + N-Acetyl-D-glucosamine (R07809, EC 3.2.1.52). Catalysed by hexosaminidase: ATM98_07875, ATM98_08375.
- (Gal)1 (GlcNAc)2 (S)2 <=> (Gal)1 (GlcNAc)1 (S)1. G13073 + H2O <=> G01391 + N-Acetyl-D-glucosamine 6-sulfate (R07810, EC 3.2.1.52). Catalysed by hexosaminidase: ATM98_07875, ATM98_08375.
- O-Phospho-L-homoserine <=> L-Threonine. O-Phospho-L-homoserine + H2O <=> L-Threonine + Orthophosphate (R01466, EC 4.2.3.1). Catalysed by threonine synthase: ATM98_07515.
- L-Serine <=> Pyruvate. L-Serine <=> Pyruvate + Ammonia (R00220, EC 4.3.1.17, 4.3.1.19). Catalysed by L-serine dehydratase: ATM98_06810, ATM98_06815; threonine dehydratase: ATM98_08640.
- Decaprenol phosphate + UDP-N-acetyl-D-glucosamine <=> GlcNAc-pyrophosphoryldecaprenol. UDP-N-acetyl-D-glucosamine + Decaprenol phosphate <=> UMP + GlcNAc-pyrophosphoryldecaprenol (R12075, EC 2.7.8.35). Catalysed by UDP-GlcNAc:undecaprenyl-phosphate/decaprenyl-phosphate GlcNAc-1-phosphate transferase: ATM98_08680.
- S-Adenosyl-L-methionine <=> S-Adenosyl-L-homocysteine. S-Adenosyl-L-methionine + DNA cytosine <=> S-Adenosyl-L-homocysteine + 5-Methylcytosine in DNA (R04858, EC 2.1.1.37). Catalysed by DNA (cytosine-5)-methyltransferase 1: ATM98_00255, ATM98_05445, ATM98_05460.
- UMP <=> UDP. ATP + UMP <=> ADP + UDP (R00158, EC 2.7.4.22). Catalysed by uridylate kinase: pyrH (ATM98_04335).
- 1D-myo-Inositol 3-phosphate <=> myo-Inositol. 1D-myo-Inositol 3-phosphate + H2O <=> myo-Inositol + Orthophosphate (R01187, EC 3.1.3.25). Catalysed by myo-inositol-1(or 4)-monophosphatase: ATM98_01435.
- Dihydrolipoylprotein <=> Lipoylprotein. Dihydrolipoylprotein + NAD+ <=> Lipoylprotein + NADH + H+ (R03815, EC 1.8.1.4). Catalysed by dihydrolipoyl dehydrogenase: ATM98_02440.
- 1-Acyl-sn-glycerol 3-phosphate <=> Phosphatidate. Phosphatidate + CoA <=> 1-Acyl-sn-glycerol 3-phosphate + Acyl-CoA (R02241, EC 2.3.1.51). Catalysed by 1-acyl-sn-glycerol-3-phosphate acyltransferase: ATM98_00940.
- (S)-1-Pyrroline-5-carboxylate <=> L-Proline. L-Proline + NAD+ <=> (S)-1-Pyrroline-5-carboxylate + NADH + H+ (R01248, EC 1.5.1.2). Catalysed by pyrroline-5-carboxylate reductase: ATM98_01855.
- Prephenate <=> 3-(4-Hydroxyphenyl)pyruvate. Prephenate + NAD+ <=> 3-(4-Hydroxyphenyl)pyruvate + CO2 + NADH + H+ (R01728, EC 1.3.1.12). Catalysed by prephenate dehydrogenase: ATM98_03200.
- alpha-D-Glucose 6-phosphate <=> D-Glucose 1-phosphate. D-Glucose 1-phosphate <=> alpha-D-Glucose 6-phosphate (R00959, EC 5.4.2.2). Catalysed by phosphoglucomutase: ATM98_02315.
- Phosphatidate <=> CDP-diacylglycerol. CTP + Phosphatidate <=> Diphosphate + CDP-diacylglycerol (R01799, EC 2.7.7.41). Catalysed by phosphatidate cytidylyltransferase: ATM98_08345.
- L-Arogenate <=> L-Phenylalanine. L-Arogenate <=> L-Phenylalanine + H2O + CO2 (R00691, EC 4.2.1.51). Catalysed by prephenate dehydratase: ATM98_03180.
- UDP-alpha-D-galactose <=> UDP-alpha-D-galactofuranose (R00505, EC 5.4.99.9). Catalysed by UDP-galactopyranose mutase: ATM98_06445.
- D-Ribose 5-phosphate <=> 5-Phospho-alpha-D-ribose 1-diphosphate. ATP + D-Ribose 5-phosphate <=> AMP + 5-Phospho-alpha-D-ribose 1-diphosphate (R01049, EC 2.7.6.1). Catalysed by ribose-phosphate pyrophosphokinase: ATM98_02275, ATM98_07120.
- 2-Oxoadipate <=> Glutaryl-CoA. 2-Oxoadipate + CoA + NAD+ <=> Glutaryl-CoA + CO2 + NADH + H+ (R01933, EC 1.2.1.-). Catalysed by dihydrolipoyl dehydrogenase: ATM98_02440.
- Malonyl-[acyl-carrier protein] + Hexadecanoyl-[acp] <=> 3-Oxostearoyl-[acp]. Hexadecanoyl-[acp] + Malonyl-[acyl-carrier protein] <=> 3-Oxostearoyl-[acp] + Acyl-carrier protein + CO2 (R07762, EC 2.3.1.179). Catalysed by 3-oxoacyl-[acyl-carrier-protein] synthase II: ATM98_08815.
- 3-Oxostearoyl-[acp] <=> (3R)-3-Hydroxyoctadecanoyl-[acyl-carrier protein]. 3-Oxostearoyl-[acp] + NADPH + H+ <=> (3R)-3-Hydroxyoctadecanoyl-[acyl-carrier protein] + NADP+ (R07763, EC 1.1.1.100). Catalysed by 3-oxoacyl-[acyl-carrier protein] reductase: fabG, ATM98_08810.
- (3R)-3-Hydroxyoctadecanoyl-[acyl-carrier protein] <=> (2E)-Octadecenoyl-[acp]. (3R)-3-Hydroxyoctadecanoyl-[acyl-carrier protein] <=> (2E)-Octadecenoyl-[acp] + H2O (R07764, EC 2.3.1.-, 4.2.1.-). Catalysed by 3-hydroxyacyl-[acyl-carrier-protein] dehydratase: ATM98_08825.
- (2E)-Octadecenoyl-[acp] <=> Octadecanoyl-[acyl-carrier protein]. (2E)-Octadecenoyl-[acp] + NADH + H+ <=> Octadecanoyl-[acyl-carrier protein] + NAD+ (R07765, EC 1.3.1.9). Catalysed by enoyl-[acyl-carrier protein] reductase II: ATM98_08800.
- Octanoic acid <=> [Lipoyl-carrier protein E2]-N6-octanoyl-L-lysine. ATP + Octanoic acid + Lipoyl-carrier protein E2 <=> [Lipoyl-carrier protein E2]-N6-octanoyl-L-lysine + AMP + Diphosphate (R12429, EC 6.3.1.20). Catalysed by lipoate---protein ligase: ATM98_02445.
- Retinol <=> Retinal. Retinol + NAD+ <=> Retinal + NADH + H+ (R02124, EC 1.1.1.1). Catalysed by alcohol dehydrogenase, propanol-preferring: adhP (ATM98_08870).
- CoA <=> Acyl-carrier protein. CoA + Apo-[acyl-carrier protein] <=> Adenosine 3',5'-bisphosphate + Acyl-carrier protein (R01625, EC 2.7.8.7). Catalysed by holo-[acyl-carrier protein] synthase: ATM98_05055.
- Propanoyl-CoA <=> Propanoyl phosphate. Propanoyl-CoA + Orthophosphate <=> Propanoyl phosphate + CoA (R00921, EC 2.3.1.8). Catalysed by phosphate acetyltransferase: eutD.
- L-Glutamate <=> L-Glutamine. L-Glutamine + H2O <=> L-Glutamate + Ammonia (R00256, EC 6.3.5.5). Catalysed by carbamoyl-phosphate synthase large subunit: ATM98_02855; carbamoyl-phosphate synthase small subunit: ATM98_02860.
- L-Glutamate <=> D-Glutamate (R00260, EC 5.1.1.3). Catalysed by glutamate racemase: ATM98_04660.
- Pyridoxine <=> Pyridoxine phosphate. ATP + Pyridoxine <=> ADP + Pyridoxine phosphate (R01909, EC 2.7.1.35). Catalysed by pyridoxine kinase: ATM98_08385.
- Ammonia <=> Carbamoyl phosphate. ATP + Ammonia + HCO3- <=> ADP + Carbamoyl phosphate + H2O (R00150, EC 2.7.2.2). Catalysed by carbamate kinase: ATM98_00995.
- Pyruvate <=> Acetyl phosphate. Pyruvate + Orthophosphate + Oxygen <=> Acetyl phosphate + Hydrogen peroxide + CO2 (R00207, EC 1.2.3.3). Catalysed by pyruvate oxidase: ATM98_05265.
- Acetyl phosphate <=> Acetate. Acetyl phosphate + H2O <=> Acetate + Orthophosphate (R00317, EC 3.6.1.7). Catalysed by acylphosphatase: ATM98_04690.
- Pyruvate <=> Acetyl-CoA. Pyruvate + CoA + NAD+ <=> Acetyl-CoA + CO2 + NADH + H+ (R00209, EC 1.2.1.104). Catalysed by pyruvate dehydrogenase E1 component subunit alpha: ATM98_02425; pyruvate dehydrogenase E1 component subunit beta: ATM98_02430; dihydrolipoyl dehydrogenase: ATM98_02440; pyruvate dehydrogenase E2 component (dihydrolipoyllysine-residue acetyltransferase): ATM98_02435.
- Pyruvate <=> Acetyl-CoA. Acetyl-CoA + Formate <=> CoA + Pyruvate (R00212, EC 2.3.1.54). Catalysed by formate C-acetyltransferase: ATM98_05850.
- Pyruvate <=> (S)-Lactate. (S)-Lactate + NAD+ <=> Pyruvate + NADH + H+ (R00703, EC 1.1.1.27). Catalysed by L-lactate dehydrogenase: ATM98_02230.
- Pyruvate <=> L-Cysteine. L-Cysteine + H2O <=> Hydrogen sulfide + Pyruvate + Ammonia (R00782, EC 4.4.1.13). Catalysed by cysteine-S-conjugate beta-lyase: ATM98_04485.
- L-Cystine <=> Thiocysteine. L-Cystine + H2O <=> Pyruvate + Ammonia + Thiocysteine (R02408, EC 4.4.1.13). Catalysed by cysteine-S-conjugate beta-lyase: ATM98_04485.
- D-Alanine <=> D-Alanyl-D-alanine. ATP + 2 D-Alanine <=> ADP + Orthophosphate + D-Alanyl-D-alanine (R01150, EC 6.3.2.4). Catalysed by D-alanine-D-alanine ligase: ATM98_00820.
- D-Alanine <=> O-D-Alanyl-poly(ribitol phosphate). ATP + D-Alanine + Poly(ribitol phosphate) <=> AMP + Diphosphate + O-D-Alanyl-poly(ribitol phosphate) (R02718, EC 6.1.1.13). Catalysed by D-alanine--poly(phosphoribitol) ligase subunit 1: ATM98_06705; D-alanine--poly(phosphoribitol) ligase subunit 2: ATM98_06695.
- L-Cysteine + [Enzyme]-cysteine <=> [Enzyme]-S-sulfanylcysteine. [Enzyme]-cysteine + L-Cysteine <=> [Enzyme]-S-sulfanylcysteine + L-Alanine (R07460, EC 2.8.1.7). Catalysed by cysteine desulfurase: ATM98_01805, ATM98_02270.
- Phosphoenolpyruvate <=> Pyruvate. Nucleoside triphosphate + Pyruvate <=> NDP + Phosphoenolpyruvate (R02320, EC 2.7.1.40). Catalysed by pyruvate kinase: ATM98_01360.
- 2-Oxoglutarate <=> Succinyl-CoA. 2-Oxoglutarate + CoA + NAD+ <=> Succinyl-CoA + CO2 + NADH + H+ (R08549, EC 1.2.1.105). Catalysed by dihydrolipoyl dehydrogenase: ATM98_02440.
- 2-Hydroxy-6-oxoocta-2,4,7-trienoate <=> 3-Vinylcatechol. 3-Vinylcatechol + Oxygen <=> 2-Hydroxy-6-oxoocta-2,4,7-trienoate (R05404, EC 1.13.11.2). Catalysed by catechol 2,3-dioxygenase: ATM98_03690.
- GTP <=> Guanosine 3'-diphosphate 5'-triphosphate. ATP + GTP <=> AMP + Guanosine 3'-diphosphate 5'-triphosphate (R00429, EC 2.7.6.5). Catalysed by GTP diphosphokinase / guanosine-3',5'-bis(diphosphate) 3'-diphosphatase: ATM98_08180; GTP pyrophosphokinase: ATM98_02285.
- Guanosine 3',5'-bis(diphosphate) <=> GDP. Guanosine 3',5'-bis(diphosphate) + H2O <=> GDP + Diphosphate (R00336, EC 3.1.7.2). Catalysed by GTP diphosphokinase / guanosine-3',5'-bis(diphosphate) 3'-diphosphatase: ATM98_08180.
- GDP <=> GTP. GTP + Pyruvate <=> GDP + Phosphoenolpyruvate (R00430, EC 2.7.1.40). Catalysed by pyruvate kinase: ATM98_01360.
- Guanine <=> GMP. GMP + Diphosphate <=> Guanine + 5-Phospho-alpha-D-ribose 1-diphosphate (R01229, EC 2.4.2.22, 2.4.2.8). Catalysed by hypoxanthine phosphoribosyltransferase: ATM98_06985; xanthine phosphoribosyltransferase: ATM98_02575.
- Xanthine <=> Xanthosine 5'-phosphate. Xanthosine 5'-phosphate + Diphosphate <=> Xanthine + 5-Phospho-alpha-D-ribose 1-diphosphate (R02142, EC 2.4.2.22, 2.4.2.8). Catalysed by hypoxanthine phosphoribosyltransferase: ATM98_06985; xanthine phosphoribosyltransferase: ATM98_02575.
- Xanthosine <=> Xanthine. Xanthosine + Orthophosphate <=> Xanthine + alpha-D-Ribose 1-phosphate (R02297, EC 2.4.2.1). Catalysed by purine-nucleoside phosphorylase: ATM98_02035; purine-nucleoside phosphorylase: ATM98_02045.
- dGTP <=> dGMP. dGTP + H2O <=> dGMP + Diphosphate (R01855, EC 3.6.1.-). Catalysed by XTP/dITP diphosphohydrolase: ATM98_04655.
- Deoxyguanosine <=> Guanine. Deoxyguanosine + Orthophosphate <=> Guanine + 2-Deoxy-D-ribose 1-phosphate (R01969, EC 2.4.2.1). Catalysed by purine-nucleoside phosphorylase: ATM98_02035; purine-nucleoside phosphorylase: ATM98_02045.
- GTP <=> dGTP. GTP + Formate <=> dGTP + CO2 + H2O (R11633, EC 1.1.98.6). Catalysed by ribonucleoside-triphosphate reductase (formate): ATM98_07500.
- Dihydrofolate <=> Folate. Dihydrofolate + NAD+ <=> Folate + NADH + H+ (R02235, EC 1.5.1.3). Catalysed by dihydrofolate reductase: ATM98_02710.
- Folate <=> Tetrahydrofolate. Tetrahydrofolate + 2 NAD+ <=> Folate + 2 NADH + 2 H+ (R00937, EC 1.5.1.3). Catalysed by dihydrofolate reductase: ATM98_02710.
- Folinic acid <=> 5,10-Methenyltetrahydrofolate. ATP + Folinic acid + H+ <=> ADP + Orthophosphate + 5,10-Methenyltetrahydrofolate (R02301, EC 6.3.3.2). Catalysed by 5-formyltetrahydrofolate cyclo-ligase: ATM98_06260.
- Tetrahydrofolate <=> 10-Formyltetrahydrofolate. L-Methionyl-tRNA + 10-Formyltetrahydrofolate <=> Tetrahydrofolate + N-Formylmethionyl-tRNA (R03940, EC 2.1.2.9). Catalysed by methionyl-tRNA formyltransferase: ATM98_00040.
- Tetrahydrofolate <=> 5,10-Methenyltetrahydrofolate. 5'-Phosphoribosylglycinamide + 5,10-Methenyltetrahydrofolate + H2O <=> 5'-Phosphoribosyl-N-formylglycinamide + Tetrahydrofolate (R04326, EC 2.1.2.2). Catalysed by phosphoribosylglycinamide formyltransferase 1: ATM98_07180.
- Folate <=> Tetrahydrofolate. Tetrahydrofolate + 2 NADP+ <=> Folate + 2 NADPH + 2 H+ (R00940, EC 1.5.1.3). Catalysed by dihydrofolate reductase: ATM98_02710.
- Dihydrofolate <=> Folate. Dihydrofolate + NADP+ <=> Folate + NADPH + H+ (R02236, EC 1.5.1.3). Catalysed by dihydrofolate reductase: ATM98_02710.
- P1,P4-Bis(5'-adenosyl)tetraphosphate <=> ADP. P1,P4-Bis(5'-adenosyl)tetraphosphate + H2O <=> 2 ADP (R00125, EC 3.6.1.41). Catalysed by bis(5'-nucleosyl)-tetraphosphatase (symmetrical): ATM98_04955.
- Adenosine <=> Adenine. Adenosine + Orthophosphate <=> Adenine + alpha-D-Ribose 1-phosphate (R01561, EC 2.4.2.1). Catalysed by purine-nucleoside phosphorylase: ATM98_02035; purine-nucleoside phosphorylase: ATM98_02045.
- AMP <=> Adenine. AMP + Diphosphate <=> Adenine + 5-Phospho-alpha-D-ribose 1-diphosphate (R00190, EC 2.4.2.7). Catalysed by adenine phosphoribosyltransferase: ATM98_01740.
- dATP <=> dADP. dATP + Pyruvate <=> dADP + Phosphoenolpyruvate (R01138, EC 2.7.1.40). Catalysed by pyruvate kinase: ATM98_01360.
- dADP <=> dAMP. ATP + dAMP <=> ADP + dADP (R01547, EC 2.7.4.3). Catalysed by adenylate kinase: ATM98_07670.
- Deoxyadenosine <=> Deoxyinosine. Deoxyadenosine + H2O <=> Deoxyinosine + Ammonia (R02556, EC 3.5.4.4). Catalysed by adenosine deaminase: ATM98_01755.
- Deoxyadenosine <=> Adenine. Deoxyadenosine + Orthophosphate <=> Adenine + 2-Deoxy-D-ribose 1-phosphate (R02557, EC 2.4.2.1). Catalysed by purine-nucleoside phosphorylase: ATM98_02035; purine-nucleoside phosphorylase: ATM98_02045.
- ATP <=> dATP. ATP + Formate <=> dATP + CO2 + H2O (R11634, EC 1.1.98.6). Catalysed by ribonucleoside-triphosphate reductase (formate): ATM98_07500.
- L-Methionine <=> L-Methionine S-oxide. L-Methionine + Thioredoxin disulfide + H2O <=> L-Methionine S-oxide + Thioredoxin (R02025, EC 1.8.4.14). Catalysed by L-methionine (R)-S-oxide reductase: ATM98_01535.
- 1-(5'-Phosphoribosyl)-5-amino-4-imidazolecarboxamide <=> 5-Amino-4-imidazolecarboxyamide. 1-(5'-Phosphoribosyl)-5-amino-4-imidazolecarboxamide + Diphosphate <=> 5-Amino-4-imidazolecarboxyamide + 5-Phospho-alpha-D-ribose 1-diphosphate (R04378, EC 2.4.2.7). Catalysed by adenine phosphoribosyltransferase: ATM98_01740.
- Hypoxanthine <=> Deoxyinosine. Deoxyinosine + Orthophosphate <=> Hypoxanthine + 2-Deoxy-D-ribose 1-phosphate (R02748, EC 2.4.2.1). Catalysed by purine-nucleoside phosphorylase: ATM98_02035; purine-nucleoside phosphorylase: ATM98_02045.
- IMP <=> Hypoxanthine. IMP + Diphosphate <=> Hypoxanthine + 5-Phospho-alpha-D-ribose 1-diphosphate (R01132, EC 2.4.2.8). Catalysed by hypoxanthine phosphoribosyltransferase: ATM98_06985.
- IMP <=> GMP. IMP + Ammonia + NADP+ <=> GMP + NADPH + H+ (R01134, EC 1.7.1.7). Catalysed by GMP reductase: ATM98_02580.
- Dimethylallyl diphosphate <=> tRNA containing 6-isopentenyladenosine. Dimethylallyl diphosphate + tRNA adenine <=> Diphosphate + tRNA containing 6-isopentenyladenosine (R01122, EC 2.5.1.75). Catalysed by tRNA dimethylallyltransferase: ATM98_01695.
- 3-Methyl-2-oxobutanoic acid <=> L-Valine. L-Valine + Pyruvate <=> 3-Methyl-2-oxobutanoic acid + L-Alanine (R01215, EC 2.6.1.66). Catalysed by alanine-synthesizing transaminase: ATM98_05025.
- 2-Oxobutanoate <=> Propanoyl-CoA. 2-Oxobutanoate + CoA <=> Propanoyl-CoA + Formate (R06987, EC 2.3.1.54). Catalysed by formate C-acetyltransferase: ATM98_05850.
- D-Fructose <=> D-Fructose 6-phosphate. ATP + D-Fructose <=> ADP + D-Fructose 6-phosphate (R00760, EC 2.7.1.4). Catalysed by fructokinase: ATM98_05100.
- D-Fructose 1-phosphate <=> Glycerone phosphate. D-Fructose 1-phosphate <=> Glycerone phosphate + D-Glyceraldehyde (R02568, EC 4.1.2.13). Catalysed by fructose-bisphosphate aldolase, class II: ATM98_08420.
- D-Fructose 1-phosphate <=> D-Fructose 1,6-bisphosphate. ATP + D-Fructose 1-phosphate <=> ADP + D-Fructose 1,6-bisphosphate (R13203, EC 2.7.1.56). Catalysed by 1-phosphofructokinase: ATM98_02765.
- D-Mannose <=> D-Mannose 6-phosphate. Protein N(pi)-phospho-L-histidine + D-Mannose <=> Protein histidine + D-Mannose 6-phosphate (R02630, EC 2.7.1.191). Catalysed by mannose PTS system EIIA component: ATM98_07250; mannose PTS system EIIAB component: ATM98_08865; mannose PTS system EIIC component: ATM98_07240, ATM98_08860; mannose PTS system EIID component: ATM98_07245, ATM98_08855.
- D-Fructose <=> D-Fructose 1-phosphate. Protein N(pi)-phospho-L-histidine + D-Fructose <=> Protein histidine + D-Fructose 1-phosphate (R03232, EC 2.7.1.202). Catalysed by fructose PTS system EIIBC or EIIC component: ATM98_02760.
- alpha-D-Glucose <=> beta-D-Glucose (R01602, EC 5.1.3.3). Catalysed by aldose 1-epimerase: ATM98_07260.
- beta-D-Glucose <=> beta-D-Glucose 6-phosphate. ATP + beta-D-Glucose <=> ADP + beta-D-Glucose 6-phosphate (R01600, EC 2.7.1.2). Catalysed by glucokinase: ATM98_02725.
- alpha-D-Glucose <=> Dextrin. Dextrin + H2O <=> D-Glucose + Dextrin (R01791, EC 3.2.1.10). Catalysed by oligo-1,6-glucosidase: ATM98_05690.
- CMP <=> Cytidine. CMP + H2O <=> Cytidine + Orthophosphate (R00511, EC 3.1.3.-). Catalysed by pyrimidine 5'-nucleotidase: ATM98_02815.
- Cytidine <=> Uridine. Cytidine + H2O <=> Uridine + Ammonia (R01878, EC 3.5.4.5). Catalysed by cytidine deaminase: ATM98_03555.
- Cytidine <=> Cytosine. Cytidine + Orthophosphate <=> Cytosine + alpha-D-Ribose 1-phosphate (R02296, EC 2.4.2.2). Catalysed by pyrimidine-nucleoside phosphorylase: deoA.
- CMP <=> Cytidine. ATP + Cytidine <=> ADP + CMP (R00513, EC 2.7.1.48). Catalysed by uridine kinase: ATM98_01525.
- CMP <=> Cytidine. UTP + Cytidine <=> UDP + CMP (R00516). Catalysed by uridine kinase: ATM98_01525.
- CMP <=> Cytidine. GTP + Cytidine <=> GDP + CMP (R00517, EC 2.7.1.48). Catalysed by uridine kinase: ATM98_01525.
- CMP <=> Cytidine. dATP + Cytidine <=> dADP + CMP (R01548). Catalysed by uridine kinase: ATM98_01525.
- CMP <=> Cytidine. dGTP + Cytidine <=> dGDP + CMP (R02091). Catalysed by uridine kinase: ATM98_01525.
- CMP <=> Cytidine. dCTP + Cytidine <=> dCDP + CMP (R02371). Catalysed by uridine kinase: ATM98_01525.
- CMP <=> Cytidine. dUTP + Cytidine <=> dUDP + CMP (R02372). Catalysed by uridine kinase: ATM98_01525.
- CDP <=> CMP. ATP + CMP <=> ADP + CDP (R00512, EC 2.7.4.25). Catalysed by CMP/dCMP kinase: ATM98_03365.
- dUDP <=> dUMP. ATP + dUMP <=> ADP + dUDP (R02098, EC 2.7.4.9). Catalysed by dTMP kinase: ATM98_04425.
- dUMP <=> dCMP. dCMP + H2O <=> dUMP + Ammonia (R01663, EC 3.5.4.12). Catalysed by dCMP deaminase: ATM98_03345.
- dUTP <=> UTP. UTP + Formate <=> dUTP + CO2 + H2O (R11635, EC 1.1.98.6). Catalysed by ribonucleoside-triphosphate reductase (formate): ATM98_07500.
- CTP <=> dCTP. CTP + Formate <=> dCTP + CO2 + H2O (R11636, EC 1.1.98.6). Catalysed by ribonucleoside-triphosphate reductase (formate): ATM98_07500.
- L-Serine <=> Dehydroalanine. L-Serine <=> Dehydroalanine + H2O (R00590, EC 4.3.1.17). Catalysed by L-serine dehydratase: ATM98_06810, ATM98_06815.
- L-Serine <=> 5,10-Methylenetetrahydromethanopterin. L-Serine + 5,6,7,8-Tetrahydromethanopterin <=> 5,10-Methylenetetrahydromethanopterin + Glycine + H2O (R09099, EC 2.1.2.1). Catalysed by glycine hydroxymethyltransferase: glyA.
- Chitobiose <=> N-Acetyl-D-glucosamine. Chitobiose + H2O <=> 2 N-Acetyl-D-glucosamine (R00022, EC 3.2.1.52). Catalysed by hexosaminidase: ATM98_07875, ATM98_08375.
- Hydroxyproline <=> L-1-Pyrroline-3-hydroxy-5-carboxylate. Hydroxyproline + NAD+ <=> L-1-Pyrroline-3-hydroxy-5-carboxylate + NADH + H+ (R03291, EC 1.5.1.2). Catalysed by pyrroline-5-carboxylate reductase: ATM98_01855.
- Hydroxyproline <=> L-1-Pyrroline-3-hydroxy-5-carboxylate. Hydroxyproline + NADP+ <=> L-1-Pyrroline-3-hydroxy-5-carboxylate + NADPH + H+ (R03293, EC 1.5.1.2). Catalysed by pyrroline-5-carboxylate reductase: ATM98_01855.
- alpha-D-Ribose 1-phosphate <=> D-Ribose 5-phosphate (R01057, EC 5.4.2.2, 5.4.2.7). Catalysed by phosphoglucomutase: ATM98_02315; phosphopentomutase: ATM98_02025.
- UMP <=> Uridine. UMP + H2O <=> Uridine + Orthophosphate (R00963, EC 3.1.3.-). Catalysed by pyrimidine 5'-nucleotidase: ATM98_02815.
- UMP <=> Uracil. UMP + Diphosphate <=> Uracil + 5-Phospho-alpha-D-ribose 1-diphosphate (R00966, EC 2.4.2.9). Catalysed by uracil phosphoribosyltransferase: ATM98_04475; pyrimidine operon attenuation protein / uracil phosphoribosyltransferase: ATM98_02870.
- UMP <=> Uridine. UTP + Uridine <=> UDP + UMP (R00967). Catalysed by uridine kinase: ATM98_01525.
- UMP <=> Uridine. GTP + Uridine <=> GDP + UMP (R00968, EC 2.7.1.48). Catalysed by uridine kinase: ATM98_01525.
- UMP <=> Uridine. ITP + Uridine <=> IDP + UMP (R00970). Catalysed by uridine kinase: ATM98_01525.
- UMP <=> Uridine. dGTP + Uridine <=> dGDP + UMP (R01880). Catalysed by uridine kinase: ATM98_01525.
- UMP <=> Uridine. dTTP + Uridine <=> dTDP + UMP (R02097). Catalysed by uridine kinase: ATM98_01525.
- UMP <=> Uridine. dCTP + Uridine <=> dCDP + UMP (R02327). Catalysed by uridine kinase: ATM98_01525.
- UMP <=> Uridine. dUTP + Uridine <=> dUDP + UMP (R02332). Catalysed by uridine kinase: ATM98_01525.
- Thiamin diphosphate <=> Thiamin monophosphate. Thiamin diphosphate + H2O <=> Thiamin monophosphate + Orthophosphate (R00615, EC 3.6.1.-). Catalysed by ribosome biogenesis GTPase / thiamine phosphate phosphatase: ATM98_06070.
- Thiamin diphosphate <=> Thiamin triphosphate. Thiamin diphosphate + ADP <=> Thiamin triphosphate + AMP (R11319, EC 2.7.4.3). Catalysed by adenylate kinase: ATM98_07670.
- Inositol 1-phosphate <=> myo-Inositol. Inositol 1-phosphate + H2O <=> myo-Inositol + Orthophosphate (R01185, EC 3.1.3.25). Catalysed by myo-inositol-1(or 4)-monophosphatase: ATM98_01435.
- Menaquinone <=> Menaquinol. Menaquinone + H+ + NADH <=> Menaquinol + NAD+ (R02964, EC 1.6.5.2). Catalysed by NAD(P)H dehydrogenase (quinone): ATM98_02910.
- UDP-N-acetylmuramoyl-L-alanyl-gamma-D-glutamyl-meso-2,6-diaminopimelate <=> UDP-N-acetylmuramoyl-L-alanyl-D-glutamyl-6-carboxy-L-lysyl-D-alanyl-D-alanine. ATP + UDP-N-acetylmuramoyl-L-alanyl-gamma-D-glutamyl-meso-2,6-diaminopimelate + D-Alanyl-D-alanine <=> ADP + Orthophosphate + UDP-N-acetylmuramoyl-L-alanyl-D-glutamyl-6-carboxy-L-lysyl-D-alanyl-D-alanine (R04617, EC 6.3.2.10). Catalysed by UDP-N-acetylmuramoyl-tripeptide--D-alanyl-D-alanine ligase: ATM98_00825.
- UDP-N-acetylmuramoyl-L-alanyl-D-glutamyl-6-carboxy-L-lysyl-D-alanyl-D-alanine <=> Undecaprenyl-diphospho-N-acetylmuramoyl-L-alanyl-D-glutamyl-meso-2,6-diaminopimeloyl-D-alanyl-D-alanine. UDP-N-acetylmuramoyl-L-alanyl-D-glutamyl-6-carboxy-L-lysyl-D-alanyl-D-alanine + di-trans,poly-cis-Undecaprenyl phosphate <=> UMP + Undecaprenyl-diphospho-N-acetylmuramoyl-L-alanyl-D-glutamyl-meso-2,6-diaminopimeloyl-D-alanyl-D-alanine (R05630, EC 2.7.8.13). Catalysed by phospho-N-acetylmuramoyl-pentapeptide-transferase: ATM98_09025.
- Undecaprenyl-diphospho-N-acetylmuramoyl-L-alanyl-D-glutamyl-meso-2,6-diaminopimeloyl-D-alanyl-D-alanine <=> Undecaprenyl-diphospho-N-acetylmuramoyl-(N-acetylglucosamine)-L-alanyl-D-glutamyl-meso-2,6-diaminopimeloyl-D-alanyl-D-alanine. Undecaprenyl-diphospho-N-acetylmuramoyl-L-alanyl-D-glutamyl-meso-2,6-diaminopimeloyl-D-alanyl-D-alanine + UDP-N-acetyl-alpha-D-glucosamine <=> Undecaprenyl-diphospho-N-acetylmuramoyl-(N-acetylglucosamine)-L-alanyl-D-glutamyl-meso-2,6-diaminopimeloyl-D-alanyl-D-alanine + UDP (R05032, EC 2.4.1.227). Catalysed by UDP-N-acetylglucosamine--N-acetylmuramyl-(pentapeptide) pyrophosphoryl-undecaprenol N-acetylglucosamine transferase: ATM98_00390.
- Sucrose <=> D-Glucose + D-Fructose. Sucrose + H2O <=> D-Fructose + D-Glucose (R00801, EC 3.2.1.10, 3.2.1.26). Catalysed by oligo-1,6-glucosidase: ATM98_05690; beta-fructofuranosidase: ATM98_05110.
- O-Succinyl-L-homoserine <=> 2-Oxobutanoate. O-Succinyl-L-homoserine + H2O <=> 2-Oxobutanoate + Succinate + Ammonia (R00999, EC 2.5.1.48). Catalysed by cystathionine gamma-synthase: ATM98_04490.
- O-Succinyl-L-homoserine <=> L-Homocysteine. O-Succinyl-L-homoserine + Hydrogen sulfide <=> L-Homocysteine + Succinate (R01288, EC 2.5.1.48). Catalysed by cystathionine gamma-synthase: ATM98_04490.
- Nicotinate D-ribonucleotide <=> Nicotinate. Nicotinate D-ribonucleotide + Diphosphate + ADP + Orthophosphate <=> Nicotinate + 5-Phospho-alpha-D-ribose 1-diphosphate + ATP + H2O + H+ (R01724, EC 6.3.4.21). Catalysed by nicotinate phosphoribosyltransferase: ATM98_09055.
- Nicotinate D-ribonucleoside <=> Nicotinate. Nicotinate D-ribonucleoside + Orthophosphate <=> Nicotinate + alpha-D-Ribose 1-phosphate + H+ (R02295, EC 2.4.2.1). Catalysed by purine-nucleoside phosphorylase: ATM98_02035; purine-nucleoside phosphorylase: ATM98_02045.
- NAD+ <=> NADP+. ATP + NAD+ <=> ADP + NADP+ (R00104, EC 2.7.1.23). Catalysed by NAD+ kinase: ATM98_02290.
- NAD+ <=> Nicotinamide. NAD+ + Histone N6-acetyl-L-lysine + H2O <=> Nicotinamide + Histone-L-lysine + O-Acetyl-ADP-ribose + H+ (R10633, EC 2.3.1.286). Catalysed by NAD-dependent protein deacetylase/lipoamidase: ATM98_02055.
- NAD+ <=> Nicotinamide. NAD+ + Protein N6-acetyl-L-lysine + H2O <=> Nicotinamide + Protein lysine + O-Acetyl-ADP-ribose + H+ (R10634, EC 2.3.1.286). Catalysed by NAD-dependent protein deacetylase/lipoamidase: ATM98_02055.
- dGDP <=> dGTP. dGTP + Pyruvate <=> dGDP + Phosphoenolpyruvate (R01858, EC 2.7.1.40). Catalysed by pyruvate kinase: ATM98_01360.
- dGDP <=> dGMP. ATP + dGMP <=> ADP + dGDP (R02090, EC 2.7.4.8). Catalysed by guanylate kinase: ATM98_00025.
- dCDP <=> dCMP. ATP + dCMP <=> ADP + dCDP (R01665, EC 2.7.4.25). Catalysed by CMP/dCMP kinase: ATM98_03365.
- L-Alanine <=> Pyruvate. L-Alanine + NAD+ + H2O <=> Pyruvate + Ammonia + NADH + H+ (R00396, EC 1.4.1.1). Catalysed by alanine dehydrogenase: ATM98_04310.
- L-Alanine <=> D-Alanine (R00401, EC 5.1.1.1). Catalysed by alanine racemase: ATM98_05050.
- 2,3-Dihydroxytoluene <=> 2-Hydroxy-6-keto-2,4-heptadienoate. 2,3-Dihydroxytoluene + Oxygen <=> 2-Hydroxy-6-keto-2,4-heptadienoate (R04089, EC 1.13.11.2). Catalysed by catechol 2,3-dioxygenase: ATM98_03690.
- L-Citrulline <=> L-Arginine. L-Arginine + H2O <=> L-Citrulline + Ammonia (R00552, EC 3.5.3.6). Catalysed by arginine deiminase: ATM98_00985.
- Indole <=> L-Tryptophan. L-Serine + Indole <=> L-Tryptophan + H2O (R00674, EC 4.2.1.20). Catalysed by tryptophan synthase alpha chain: ATM98_03635; tryptophan synthase beta chain: ATM98_00345, ATM98_03640.
- Pyridoxamine phosphate <=> Pyridoxamine. ATP + Pyridoxamine <=> ADP + Pyridoxamine phosphate (R02493, EC 2.7.1.35). Catalysed by pyridoxine kinase: ATM98_08385.
- O-Phospho-L-serine <=> L-Cysteine. O-Phospho-L-serine + Hydrogen sulfide <=> L-Cysteine + Orthophosphate (R07274, EC 2.5.1.47). Catalysed by cysteine synthase: ATM98_00085.
- Thymine <=> Thymidine. Thymidine + Orthophosphate <=> Thymine + 2-Deoxy-D-ribose 1-phosphate (R01570, EC 2.4.2.2). Catalysed by pyrimidine-nucleoside phosphorylase: deoA.
- Thymidine <=> dTMP. ATP + Thymidine <=> ADP + dTMP (R01567, EC 2.7.1.21). Catalysed by thymidine kinase: ATM98_02555.
- Thymidine <=> dTMP. dTMP + H2O <=> Thymidine + Orthophosphate (R01569, EC 3.1.3.-). Catalysed by pyrimidine 5'-nucleotidase: ATM98_02815.
- Biotin <=> Biotinyl-5'-AMP. ATP + Biotin <=> Diphosphate + Biotinyl-5'-AMP (R01074, EC 6.3.4.15). Catalysed by BirA family transcriptional regulator, biotin operon repressor / biotin---[acetyl-CoA-carboxylase] ligase: ATM98_01550.
- Biotinyl-5'-AMP <=> Holo-[carboxylase]. Biotinyl-5'-AMP + Apo-[carboxylase] <=> AMP + Holo-[carboxylase] (R05145, EC 6.3.4.15). Catalysed by BirA family transcriptional regulator, biotin operon repressor / biotin---[acetyl-CoA-carboxylase] ligase: ATM98_01550.
- HCO3- <=> CO2. HCO3- + H+ <=> CO2 + H2O (R10092, EC 4.2.1.1). Catalysed by carbonic anhydrase: ATM98_06200.
- Starch <=> Dextrin. Starch <=> Dextrin + Maltose (R02112, EC 3.2.1.1, 3.2.1.133). Catalysed by alpha-amylase: ATM98_03615; cyclomaltodextrinase / maltogenic alpha-amylase / neopullulanase: ATM98_03095.
- Cyclomaltodextrin <=> Maltodextrin. Cyclomaltodextrin + H2O <=> Maltodextrin (R03122, EC 3.2.1.54). Catalysed by cyclomaltodextrinase / maltogenic alpha-amylase / neopullulanase: ATM98_03095.
- Maltodextrin <=> Maltose. Maltodextrin + H2O <=> Maltose (R11262, EC 3.2.1.1, 3.2.1.133). Catalysed by alpha-amylase: ATM98_03615; cyclomaltodextrinase / maltogenic alpha-amylase / neopullulanase: ATM98_03095.
- Maltose <=> D-Glucose. Amylose + n D-Glucose <=> n Maltose (R05196, EC 2.4.1.25). Catalysed by 4-alpha-glucanotransferase: ATM98_06640.
